AGORA2 Helicobacter pylori R32b: N-glycan degradation
Organism: Helicobacter pylori R32b
3 reactions and 3 genes.
Reactions are grouped by the subsystem they have in other AGORA2 strains.

1. CMP-N-acetylneuraminate:alpha-N-acetylneuraminyl-2,3-beta-D-galactoside alpha-2,8-N-acetylneuraminyltransferase (ANANBGANANT)
   CMP-N-acetyl-beta-neuraminate(2-) + alpha-N-acetylneuraminosyl-(2->3)-beta-D-galactosyl-(1->4)-beta-D-glucosylceramide(1-) <=> CMP + GD3 + H+  (cytoplasm)
   Genes: OUG_RS08145

2. CMP-N-acetylneuraminate:alpha-N-acetylneuraminyl-2,3-beta-D-galactoside alpha-2,8-N-acetylneuraminyltransferase (ANANGAANT)
   alpha-N-Acetylneuraminyl-2,3-beta-D-galactosyl-R + CMP-N-acetyl-beta-neuraminate(2-) <=> alpha-N-Acetylneuraminyl-2,8-alpha-N-acetylneuraminyl-2,3-beta-D- galactosyl-R + CMP + H+  (cytoplasm)
   Genes: OUG_RS08145

3. UDP-alpha-D-galactose:D-galactosyl-(1->4)-beta-D-glucosyl-R 3-beta-galactosyltransferase (GALGGT)
   D-Galactosyl-1,4-beta-D-glucosyl-R + UDP-D-galactose(2-) <=> D-Galactosyl-1,3-beta-D-galactosyl-1,4-beta-D-glucosyl-R + H+ + UDP  (cytoplasm)
   Genes: WP_001142181.1 or OUG_RS05300